AGORA2 Helicobacter pylori HUP B14: Inositol phosphate metabolism
Organism: Helicobacter pylori HUP B14
3 reactions and 4 genes.
Reactions are grouped by the subsystem they have in other AGORA2 strains.

- ATP + 1D-myo-inositol 1,4,5-trisphosphate(6-) -> ADP + H+ + 1D-myo-inositol 1,3,4,5-tetrakisphosphate(8-) in the cytoplasm. Inositol-1, 4, 5-Trisphosphate 3-Kinase, encoded by WP_000833853.1 or HPB14_RS01615.
- H2O + myo-inositol hexakisphosphate(12-) <-> myo-inositol 1,3,4,5,6-pentakisphosphate(10-) + phosphate in the cytoplasm. myo-Inositol-hexakisphosphate 6-phosphohydrolase, encoded by HPB14_RS03410.
- ATP + 1-phosphatidyl-1D-myo-inositol 4-phosphate(3-) <-> ADP + H+ + phosphatidylinositol 4,5-bisphosphate in the cytoplasm. ATP:1-phosphatidyl-1D-myo-inositol-4-phosphate 5-phosphotransferase, encoded by WP_001164281.1.